Pathway: Metabolic pathways - Terricaulis silvestris (part 1 of 8)
KEGG pathway tsv01100
Organism: Terricaulis silvestris (Prokaryotes > Bacteria > Alphaproteobacteria > Terricaulis)
The steps and any description are KEGG's general ones. This genome's genes are matched to them by orthology.
Class: Pathway map

Fatty acid biosynthesis, elongation (module M00083, complete in this genome):
Step 1: Acetyl-[acyl-carrier protein] + Malonyl-[acyl-carrier protein] <=> Acetoacetyl-[acp]. Acetyl-[acyl-carrier protein] + Malonyl-[acyl-carrier protein] <=> Acetoacetyl-[acp] + CO2 + Acyl-carrier protein (R04355, EC 2.3.1.179, 2.3.1.41). Catalysed by 3-oxoacyl-[acyl-carrier-protein] synthase I: fabB (DSM104635_03974); 3-oxoacyl-[acyl-carrier-protein] synthase II: fabF (DSM104635_02318).
Step 2: Acetoacetyl-[acp] <=> (3R)-3-Hydroxybutanoyl-[acyl-carrier protein]. (3R)-3-Hydroxybutanoyl-[acyl-carrier protein] + NADP+ <=> Acetoacetyl-[acp] + NADPH + H+ (R04533, EC 1.1.1.100). Catalysed by 3-oxoacyl-[acyl-carrier protein] reductase: fabG_5 (DSM104635_02320), fabG_7 (DSM104635_03010).
Step 3: (3R)-3-Hydroxybutanoyl-[acyl-carrier protein] <=> But-2-enoyl-[acyl-carrier protein]. (3R)-3-Hydroxybutanoyl-[acyl-carrier protein] <=> But-2-enoyl-[acyl-carrier protein] + H2O (R04428, EC 4.2.1.59). Catalysed by 3-hydroxyacyl-[acyl-carrier protein] dehydratase / trans-2-decenoyl-[acyl-carrier protein] isomerase: fabA (DSM104635_03975); 3-hydroxyacyl-[acyl-carrier-protein] dehydratase: fabZ (DSM104635_02046).
Step 4: But-2-enoyl-[acyl-carrier protein] <=> Butyryl-[acp]. Butyryl-[acp] + NAD+ <=> But-2-enoyl-[acyl-carrier protein] + NADH + H+ (R04429, EC 1.3.1.9). Catalysed by enoyl-[acyl-carrier protein] reductase I: fabI (DSM104635_03971). Alternatively: Butyryl-[acp] + NADP+ <=> But-2-enoyl-[acyl-carrier protein] + NADPH + H+ (R04430, EC 1.3.1.10). Catalysed by enoyl-[acyl-carrier protein] reductase I: fabI.
Step 5: Butyryl-[acp] + Malonyl-[acyl-carrier protein] <=> 3-Oxohexanoyl-[acp]. Butyryl-[acp] + Malonyl-[acyl-carrier protein] <=> 3-Oxohexanoyl-[acp] + CO2 + Acyl-carrier protein (R04952, EC 2.3.1.179, 2.3.1.41). Catalysed by 3-oxoacyl-[acyl-carrier-protein] synthase I: fabB; 3-oxoacyl-[acyl-carrier-protein] synthase II: fabF.
Step 6: 3-Oxohexanoyl-[acp] <=> (3R)-3-Hydroxyhexanoyl-[acyl-carrier protein]. (3R)-3-Hydroxyhexanoyl-[acyl-carrier protein] + NADP+ <=> 3-Oxohexanoyl-[acp] + NADPH + H+ (R04953, EC 1.1.1.100). Catalysed by 3-oxoacyl-[acyl-carrier protein] reductase: fabG_5, fabG_7.
Step 7: (3R)-3-Hydroxyhexanoyl-[acyl-carrier protein] <=> trans-Hex-2-enoyl-[acp]. (3R)-3-Hydroxyhexanoyl-[acyl-carrier protein] <=> trans-Hex-2-enoyl-[acp] + H2O (R04954, EC 4.2.1.59). Catalysed by 3-hydroxyacyl-[acyl-carrier protein] dehydratase / trans-2-decenoyl-[acyl-carrier protein] isomerase: fabA; 3-hydroxyacyl-[acyl-carrier-protein] dehydratase: fabZ.
Step 8: trans-Hex-2-enoyl-[acp] <=> Hexanoyl-[acp]. Hexanoyl-[acp] + NAD+ <=> trans-Hex-2-enoyl-[acp] + NADH + H+ (R04955, EC 1.3.1.9). Catalysed by enoyl-[acyl-carrier protein] reductase I: fabI. Alternatively: Hexanoyl-[acp] + NADP+ <=> trans-Hex-2-enoyl-[acp] + NADPH + H+ (R04956, EC 1.3.1.10). Catalysed by enoyl-[acyl-carrier protein] reductase I: fabI.
Step 9: Hexanoyl-[acp] + Malonyl-[acyl-carrier protein] <=> 3-Oxooctanoyl-[acp]. Hexanoyl-[acp] + Malonyl-[acyl-carrier protein] <=> 3-Oxooctanoyl-[acp] + CO2 + Acyl-carrier protein (R04957, EC 2.3.1.179, 2.3.1.41). Catalysed by 3-oxoacyl-[acyl-carrier-protein] synthase I: fabB; 3-oxoacyl-[acyl-carrier-protein] synthase II: fabF.
Step 10: 3-Oxooctanoyl-[acp] <=> (3R)-3-Hydroxyoctanoyl-[acyl-carrier protein]. (3R)-3-Hydroxyoctanoyl-[acyl-carrier protein] + NADP+ <=> 3-Oxooctanoyl-[acp] + NADPH + H+ (R04536, EC 1.1.1.100). Catalysed by 3-oxoacyl-[acyl-carrier protein] reductase: fabG_5, fabG_7.
Step 11: (3R)-3-Hydroxyoctanoyl-[acyl-carrier protein] <=> trans-Oct-2-enoyl-[acp]. (3R)-3-Hydroxyoctanoyl-[acyl-carrier protein] <=> trans-Oct-2-enoyl-[acp] + H2O (R04537, EC 4.2.1.59). Catalysed by 3-hydroxyacyl-[acyl-carrier protein] dehydratase / trans-2-decenoyl-[acyl-carrier protein] isomerase: fabA; 3-hydroxyacyl-[acyl-carrier-protein] dehydratase: fabZ.
Step 12: trans-Oct-2-enoyl-[acp] <=> Octanoyl-[acp]. Octanoyl-[acp] + NAD+ <=> trans-Oct-2-enoyl-[acp] + NADH + H+ (R04958, EC 1.3.1.9). Catalysed by enoyl-[acyl-carrier protein] reductase I: fabI. Alternatively: Octanoyl-[acp] + NADP+ <=> trans-Oct-2-enoyl-[acp] + NADPH + H+ (R04959, EC 1.3.1.10). Catalysed by enoyl-[acyl-carrier protein] reductase I: fabI.
Step 13: Octanoyl-[acp] + Malonyl-[acyl-carrier protein] <=> 3-Oxodecanoyl-[acp]. Octanoyl-[acp] + Malonyl-[acyl-carrier protein] <=> 3-Oxodecanoyl-[acp] + CO2 + Acyl-carrier protein (R04960, EC 2.3.1.179, 2.3.1.41). Catalysed by 3-oxoacyl-[acyl-carrier-protein] synthase I: fabB; 3-oxoacyl-[acyl-carrier-protein] synthase II: fabF.
Step 14: 3-Oxodecanoyl-[acp] <=> (3R)-3-Hydroxydecanoyl-[acyl-carrier protein]. (3R)-3-Hydroxydecanoyl-[acyl-carrier protein] + NADP+ <=> 3-Oxodecanoyl-[acp] + NADPH (R04534, EC 1.1.1.100). Catalysed by 3-oxoacyl-[acyl-carrier protein] reductase: fabG_5, fabG_7.
Step 15: (3R)-3-Hydroxydecanoyl-[acyl-carrier protein] <=> trans-Dec-2-enoyl-[acp]. (3R)-3-Hydroxydecanoyl-[acyl-carrier protein] <=> trans-Dec-2-enoyl-[acp] + H2O (R04535, EC 4.2.1.59). Catalysed by 3-hydroxyacyl-[acyl-carrier protein] dehydratase / trans-2-decenoyl-[acyl-carrier protein] isomerase: fabA; 3-hydroxyacyl-[acyl-carrier-protein] dehydratase: fabZ.
Step 16: trans-Dec-2-enoyl-[acp] <=> Decanoyl-[acp]. Decanoyl-[acp] + NAD+ <=> trans-Dec-2-enoyl-[acp] + NADH + H+ (R04961, EC 1.3.1.9). Catalysed by enoyl-[acyl-carrier protein] reductase I: fabI. Alternatively: Decanoyl-[acp] + NADP+ <=> trans-Dec-2-enoyl-[acp] + NADPH + H+ (R04962, EC 1.3.1.10). Catalysed by enoyl-[acyl-carrier protein] reductase I: fabI.
Step 17: Decanoyl-[acp] + Malonyl-[acyl-carrier protein] <=> 3-Oxododecanoyl-[acp]. Decanoyl-[acp] + Malonyl-[acyl-carrier protein] <=> 3-Oxododecanoyl-[acp] + CO2 + Acyl-carrier protein (R04963, EC 2.3.1.179, 2.3.1.41). Catalysed by 3-oxoacyl-[acyl-carrier-protein] synthase I: fabB; 3-oxoacyl-[acyl-carrier-protein] synthase II: fabF.
Step 18: 3-Oxododecanoyl-[acp] <=> (3R)-3-Hydroxydodecanoyl-[acyl-carrier protein]. (3R)-3-Hydroxydodecanoyl-[acyl-carrier protein] + NADP+ <=> 3-Oxododecanoyl-[acp] + NADPH + H+ (R04964, EC 1.1.1.100). Catalysed by 3-oxoacyl-[acyl-carrier protein] reductase: fabG_5, fabG_7.
Step 19: (3R)-3-Hydroxydodecanoyl-[acyl-carrier protein] <=> trans-Dodec-2-enoyl-[acp]. (3R)-3-Hydroxydodecanoyl-[acyl-carrier protein] <=> trans-Dodec-2-enoyl-[acp] + H2O (R04965, EC 4.2.1.59). Catalysed by 3-hydroxyacyl-[acyl-carrier protein] dehydratase / trans-2-decenoyl-[acyl-carrier protein] isomerase: fabA; 3-hydroxyacyl-[acyl-carrier-protein] dehydratase: fabZ.
Step 20: trans-Dodec-2-enoyl-[acp] <=> Dodecanoyl-[acyl-carrier protein]. Dodecanoyl-[acyl-carrier protein] + NAD+ <=> trans-Dodec-2-enoyl-[acp] + NADH + H+ (R04724, EC 1.3.1.9). Catalysed by enoyl-[acyl-carrier protein] reductase I: fabI. Alternatively: Dodecanoyl-[acyl-carrier protein] + NADP+ <=> trans-Dodec-2-enoyl-[acp] + NADPH + H+ (R04725, EC 1.3.1.10). Catalysed by enoyl-[acyl-carrier protein] reductase I: fabI.
Step 21: Dodecanoyl-[acyl-carrier protein] + Malonyl-[acyl-carrier protein] <=> 3-Oxotetradecanoyl-[acp]. Dodecanoyl-[acyl-carrier protein] + Malonyl-[acyl-carrier protein] <=> 3-Oxotetradecanoyl-[acp] + CO2 + Acyl-carrier protein (R04726, EC 2.3.1.179, 2.3.1.41). Catalysed by 3-oxoacyl-[acyl-carrier-protein] synthase I: fabB; 3-oxoacyl-[acyl-carrier-protein] synthase II: fabF.
Step 22: 3-Oxotetradecanoyl-[acp] <=> (3R)-3-Hydroxytetradecanoyl-[acyl-carrier protein]. (3R)-3-Hydroxytetradecanoyl-[acyl-carrier protein] + NADP+ <=> 3-Oxotetradecanoyl-[acp] + NADPH + H+ (R04566, EC 1.1.1.100). Catalysed by 3-oxoacyl-[acyl-carrier protein] reductase: fabG_5, fabG_7.
Step 23: (3R)-3-Hydroxytetradecanoyl-[acyl-carrier protein] <=> trans-Tetradec-2-enoyl-[acp]. (3R)-3-Hydroxytetradecanoyl-[acyl-carrier protein] <=> trans-Tetradec-2-enoyl-[acp] + H2O (R04568, EC 4.2.1.59). Catalysed by 3-hydroxyacyl-[acyl-carrier protein] dehydratase / trans-2-decenoyl-[acyl-carrier protein] isomerase: fabA; 3-hydroxyacyl-[acyl-carrier-protein] dehydratase: fabZ.
Step 24: trans-Tetradec-2-enoyl-[acp] <=> Tetradecanoyl-[acp]. Tetradecanoyl-[acp] + NAD+ <=> trans-Tetradec-2-enoyl-[acp] + NADH + H+ (R04966, EC 1.3.1.9). Catalysed by enoyl-[acyl-carrier protein] reductase I: fabI. Alternatively: Tetradecanoyl-[acp] + NADP+ <=> trans-Tetradec-2-enoyl-[acp] + NADPH + H+ (R04967, EC 1.3.1.10). Catalysed by enoyl-[acyl-carrier protein] reductase I: fabI.
Step 25: Tetradecanoyl-[acp] + Malonyl-[acyl-carrier protein] <=> 3-Oxohexadecanoyl-[acp]. Tetradecanoyl-[acp] + Malonyl-[acyl-carrier protein] <=> 3-Oxohexadecanoyl-[acp] + CO2 + Acyl-carrier protein (R04968, EC 2.3.1.179, 2.3.1.41). Catalysed by 3-oxoacyl-[acyl-carrier-protein] synthase I: fabB; 3-oxoacyl-[acyl-carrier-protein] synthase II: fabF.
Step 26: 3-Oxohexadecanoyl-[acp] <=> (3R)-3-Hydroxypalmitoyl-[acyl-carrier protein]. (3R)-3-Hydroxypalmitoyl-[acyl-carrier protein] + NADP+ <=> 3-Oxohexadecanoyl-[acp] + NADPH + H+ (R04543, EC 1.1.1.100). Catalysed by 3-oxoacyl-[acyl-carrier protein] reductase: fabG_5, fabG_7.
Step 27: (3R)-3-Hydroxypalmitoyl-[acyl-carrier protein] <=> trans-Hexadec-2-enoyl-[acp]. (3R)-3-Hydroxypalmitoyl-[acyl-carrier protein] <=> trans-Hexadec-2-enoyl-[acp] + H2O (R04544, EC 4.2.1.59). Catalysed by 3-hydroxyacyl-[acyl-carrier protein] dehydratase / trans-2-decenoyl-[acyl-carrier protein] isomerase: fabA; 3-hydroxyacyl-[acyl-carrier-protein] dehydratase: fabZ.
Step 28: trans-Hexadec-2-enoyl-[acp] <=> Hexadecanoyl-[acp]. Hexadecanoyl-[acp] + NAD+ <=> trans-Hexadec-2-enoyl-[acp] + NADH + H+ (R04969, EC 1.3.1.9). Catalysed by enoyl-[acyl-carrier protein] reductase I: fabI. Alternatively: Hexadecanoyl-[acp] + NADP+ <=> trans-Hexadec-2-enoyl-[acp] + NADPH + H+ (R04970, EC 1.3.1.10). Catalysed by enoyl-[acyl-carrier protein] reductase I: fabI.

beta-Oxidation (module M00087, complete in this genome):
Step 1: Palmitoyl-CoA <=> trans-Hexadec-2-enoyl-CoA. Palmitoyl-CoA + FAD <=> trans-Hexadec-2-enoyl-CoA + FADH2 (R01279, EC 1.3.8.7). Catalysed by acyl-CoA dehydrogenase: DSM104635_00475, bbsG_1 (DSM104635_00565), acdA_6 (DSM104635_01294), DSM104635_01813, bbsG_2 (DSM104635_03023), acd_2 (DSM104635_03068).
Step 2: trans-Hexadec-2-enoyl-CoA <=> (S)-3-Hydroxyhexadecanoyl-CoA. (S)-3-Hydroxyhexadecanoyl-CoA <=> trans-Hexadec-2-enoyl-CoA + H2O (R04738, EC 4.2.1.17). Catalysed by 3-hydroxyacyl-CoA dehydrogenase / enoyl-CoA hydratase / 3-hydroxybutyryl-CoA epimerase: fadJ_1 (DSM104635_01041); enoyl-CoA hydratase: fadB_2 (DSM104635_03055).
Step 3: (S)-3-Hydroxyhexadecanoyl-CoA <=> 3-Oxopalmitoyl-CoA. (S)-3-Hydroxyhexadecanoyl-CoA + NAD+ <=> 3-Oxopalmitoyl-CoA + NADH + H+ (R04737, EC 1.1.1.35). Catalysed by 3-hydroxyacyl-CoA dehydrogenase / enoyl-CoA hydratase / 3-hydroxybutyryl-CoA epimerase: fadJ_1; 3-hydroxyacyl-CoA dehydrogenase: fadJ_2 (DSM104635_03059).
Step 4: 3-Oxopalmitoyl-CoA <=> Tetradecanoyl-CoA + Acetyl-CoA. Tetradecanoyl-CoA + Acetyl-CoA <=> CoA + 3-Oxopalmitoyl-CoA (R03991, EC 2.3.1.16). Catalysed by acetyl-CoA acyltransferase: fadA_3 (DSM104635_01075), fadA_5 (DSM104635_03067), fadA_4 (DSM104635_03035).
Step 5: Tetradecanoyl-CoA <=> trans-Tetradec-2-enoyl-CoA. Tetradecanoyl-CoA + FAD <=> trans-Tetradec-2-enoyl-CoA + FADH2 (R03990, EC 1.3.8.7). Catalysed by acyl-CoA dehydrogenase: DSM104635_00475, bbsG_1, acdA_6, DSM104635_01813, bbsG_2, acd_2.
Step 6: trans-Tetradec-2-enoyl-CoA <=> (S)-3-Hydroxytetradecanoyl-CoA. (S)-3-Hydroxytetradecanoyl-CoA <=> trans-Tetradec-2-enoyl-CoA + H2O (R04740, EC 4.2.1.17). Catalysed by 3-hydroxyacyl-CoA dehydrogenase / enoyl-CoA hydratase / 3-hydroxybutyryl-CoA epimerase: fadJ_1; enoyl-CoA hydratase: fadB_2.
Step 7: (S)-3-Hydroxytetradecanoyl-CoA <=> 3-Oxotetradecanoyl-CoA. (S)-3-Hydroxytetradecanoyl-CoA + NAD+ <=> 3-Oxotetradecanoyl-CoA + NADH (R04739, EC 1.1.1.35). Catalysed by 3-hydroxyacyl-CoA dehydrogenase / enoyl-CoA hydratase / 3-hydroxybutyryl-CoA epimerase: fadJ_1; 3-hydroxyacyl-CoA dehydrogenase: fadJ_2.
Step 8: 3-Oxotetradecanoyl-CoA <=> Lauroyl-CoA + Acetyl-CoA. Lauroyl-CoA + Acetyl-CoA <=> CoA + 3-Oxotetradecanoyl-CoA (R03858, EC 2.3.1.16). Catalysed by acetyl-CoA acyltransferase: fadA_3, fadA_5, fadA_4.
Step 9: Lauroyl-CoA <=> 2-trans-Dodecenoyl-CoA. Lauroyl-CoA + FAD <=> 2-trans-Dodecenoyl-CoA + FADH2 (R03857, EC 1.3.8.7). Catalysed by acyl-CoA dehydrogenase: DSM104635_00475, bbsG_1, acdA_6, DSM104635_01813, bbsG_2, acd_2.
Step 10: 2-trans-Dodecenoyl-CoA <=> (S)-3-Hydroxydodecanoyl-CoA. (S)-3-Hydroxydodecanoyl-CoA <=> 2-trans-Dodecenoyl-CoA + H2O (R04170, EC 4.2.1.17). Catalysed by 3-hydroxyacyl-CoA dehydrogenase / enoyl-CoA hydratase / 3-hydroxybutyryl-CoA epimerase: fadJ_1; enoyl-CoA hydratase: fadB_2.
Step 11: (S)-3-Hydroxydodecanoyl-CoA <=> 3-Oxododecanoyl-CoA. (S)-3-Hydroxydodecanoyl-CoA + NAD+ <=> 3-Oxododecanoyl-CoA + NADH + H+ (R04741, EC 1.1.1.35). Catalysed by 3-hydroxyacyl-CoA dehydrogenase / enoyl-CoA hydratase / 3-hydroxybutyryl-CoA epimerase: fadJ_1; 3-hydroxyacyl-CoA dehydrogenase: fadJ_2.
Step 12: 3-Oxododecanoyl-CoA <=> Decanoyl-CoA + Acetyl-CoA. Decanoyl-CoA + Acetyl-CoA <=> CoA + 3-Oxododecanoyl-CoA (R04742, EC 2.3.1.16). Catalysed by acetyl-CoA acyltransferase: fadA_3, fadA_5, fadA_4.
Step 13: Decanoyl-CoA <=> trans-Dec-2-enoyl-CoA. Decanoyl-CoA + FAD <=> trans-Dec-2-enoyl-CoA + FADH2 (R04754, EC 1.3.8.7). Catalysed by acyl-CoA dehydrogenase: DSM104635_00475, bbsG_1, acdA_6, DSM104635_01813, bbsG_2, acd_2.
Step 14: trans-Dec-2-enoyl-CoA <=> (S)-Hydroxydecanoyl-CoA. (S)-Hydroxydecanoyl-CoA <=> trans-Dec-2-enoyl-CoA + H2O (R04744, EC 4.2.1.17). Catalysed by 3-hydroxyacyl-CoA dehydrogenase / enoyl-CoA hydratase / 3-hydroxybutyryl-CoA epimerase: fadJ_1; enoyl-CoA hydratase: fadB_2.
Step 15: (S)-Hydroxydecanoyl-CoA <=> 3-Oxodecanoyl-CoA. (S)-Hydroxydecanoyl-CoA + NAD+ <=> 3-Oxodecanoyl-CoA + NADH + H+ (R04743, EC 1.1.1.35). Catalysed by 3-hydroxyacyl-CoA dehydrogenase: fadJ_2.
Step 16: 3-Oxodecanoyl-CoA <=> Octanoyl-CoA + Acetyl-CoA. Octanoyl-CoA + Acetyl-CoA <=> CoA + 3-Oxodecanoyl-CoA (R03778, EC 2.3.1.16). Catalysed by acetyl-CoA acyltransferase: fadA_3, fadA_5, fadA_4.
Step 17: Octanoyl-CoA <=> trans-Oct-2-enoyl-CoA. Octanoyl-CoA + FAD <=> trans-Oct-2-enoyl-CoA + FADH2 (R03777, EC 1.3.8.7). Catalysed by acyl-CoA dehydrogenase: DSM104635_00475, bbsG_1, acdA_6, DSM104635_01813, bbsG_2, acd_2.
Step 18: trans-Oct-2-enoyl-CoA <=> (S)-3-Hydroxyoctanoyl-CoA. (S)-3-Hydroxyoctanoyl-CoA <=> trans-Oct-2-enoyl-CoA + H2O (R04746, EC 4.2.1.17). Catalysed by 3-hydroxyacyl-CoA dehydrogenase / enoyl-CoA hydratase / 3-hydroxybutyryl-CoA epimerase: fadJ_1; enoyl-CoA hydratase: fadB_2.
Step 19: (S)-3-Hydroxyoctanoyl-CoA <=> 3-Oxooctanoyl-CoA. (S)-3-Hydroxyoctanoyl-CoA + NAD+ <=> 3-Oxooctanoyl-CoA + NADH + H+ (R04745, EC 1.1.1.35). Catalysed by 3-hydroxyacyl-CoA dehydrogenase / enoyl-CoA hydratase / 3-hydroxybutyryl-CoA epimerase: fadJ_1; 3-hydroxyacyl-CoA dehydrogenase: fadJ_2.
Step 20: 3-Oxooctanoyl-CoA <=> Hexanoyl-CoA + Acetyl-CoA. Hexanoyl-CoA + Acetyl-CoA <=> CoA + 3-Oxooctanoyl-CoA (R04747, EC 2.3.1.16). Catalysed by acetyl-CoA acyltransferase: fadA_3, fadA_5, fadA_4.
Step 21: Hexanoyl-CoA <=> trans-Hex-2-enoyl-CoA. Hexanoyl-CoA + FAD <=> trans-Hex-2-enoyl-CoA + FADH2 (R04751, EC 1.3.8.1, 1.3.8.7). Catalysed by butyryl-CoA dehydrogenase: mmgC_1 (DSM104635_00572); acyl-CoA dehydrogenase: DSM104635_00475, bbsG_1, acdA_6, DSM104635_01813, bbsG_2, acd_2.
Step 22: trans-Hex-2-enoyl-CoA <=> (S)-Hydroxyhexanoyl-CoA. (S)-Hydroxyhexanoyl-CoA <=> trans-Hex-2-enoyl-CoA + H2O (R04749, EC 4.2.1.17). Catalysed by 3-hydroxyacyl-CoA dehydrogenase / enoyl-CoA hydratase / 3-hydroxybutyryl-CoA epimerase: fadJ_1.
Step 23: (S)-Hydroxyhexanoyl-CoA <=> 3-Oxohexanoyl-CoA. (S)-Hydroxyhexanoyl-CoA + NAD+ <=> 3-Oxohexanoyl-CoA + NADH + H+ (R04748, EC 1.1.1.35). Catalysed by 3-hydroxyacyl-CoA dehydrogenase / enoyl-CoA hydratase / 3-hydroxybutyryl-CoA epimerase: fadJ_1; 3-hydroxyacyl-CoA dehydrogenase: fadJ_2.
Step 24: 3-Oxohexanoyl-CoA <=> Butanoyl-CoA + Acetyl-CoA. Acetyl-CoA + Butanoyl-CoA <=> CoA + 3-Oxohexanoyl-CoA (R01177, EC 2.3.1.16, 2.3.1.9). Catalysed by acetyl-CoA C-acetyltransferase: thlA (DSM104635_00419), DSM104635_00478, fadA_1 (DSM104635_00917), fadA_2 (DSM104635_01039), fadA_3, phbA (DSM104635_01185), DSM104635_01697, fadA_5; acetyl-CoA acyltransferase: fadA_3, fadA_5, fadA_4.
Step 25: Butanoyl-CoA <=> Crotonoyl-CoA. Butanoyl-CoA + FAD <=> FADH2 + Crotonoyl-CoA (R01175, EC 1.3.8.1, 1.3.8.7). Catalysed by butyryl-CoA dehydrogenase: mmgC_1; acyl-CoA dehydrogenase: DSM104635_00475, bbsG_1, acdA_6, DSM104635_01813, bbsG_2, acd_2.
Step 26: Crotonoyl-CoA <=> (S)-3-Hydroxybutanoyl-CoA. (S)-3-Hydroxybutanoyl-CoA <=> Crotonoyl-CoA + H2O (R03026, EC 4.2.1.17). Catalysed by 3-hydroxyacyl-CoA dehydrogenase / enoyl-CoA hydratase / 3-hydroxybutyryl-CoA epimerase: fadJ_1; enoyl-CoA hydratase: fadB_2.
Step 27: (S)-3-Hydroxybutanoyl-CoA <=> Acetoacetyl-CoA. (S)-3-Hydroxybutanoyl-CoA + NAD+ <=> Acetoacetyl-CoA + NADH + H+ (R01975, EC 1.1.1.35). Catalysed by 3-hydroxyacyl-CoA dehydrogenase / enoyl-CoA hydratase / 3-hydroxybutyryl-CoA epimerase: fadJ_1; 3-hydroxyacyl-CoA dehydrogenase: fadJ_2.
Step 28: Acetoacetyl-CoA <=> Acetyl-CoA. 2 Acetyl-CoA <=> CoA + Acetoacetyl-CoA (R00238, EC 2.3.1.16, 2.3.1.9). Catalysed by acetyl-CoA C-acetyltransferase: thlA, DSM104635_00478, fadA_1, fadA_2, fadA_3, phbA, DSM104635_01697, fadA_5; acetyl-CoA acyltransferase: fadA_3, fadA_5, fadA_4.

Citrate cycle (TCA cycle, Krebs cycle) (module M00009, complete in this genome):
Step 1: Acetyl-CoA + Oxaloacetate <=> Citrate. Citrate + CoA <=> Acetyl-CoA + H2O + Oxaloacetate (R00351, EC 2.3.3.1). Catalysed by citrate synthase: gltA (DSM104635_02042).
Step 2: Citrate <=> Isocitrate. Citrate <=> cis-Aconitate + H2O (R01325, EC 4.2.1.3). Catalysed by aconitate hydratase A / 2-methylisocitrate dehydratase: acnA (DSM104635_02227). Then: Isocitrate <=> cis-Aconitate + H2O (R01900, EC 4.2.1.3). Catalysed by aconitate hydratase A / 2-methylisocitrate dehydratase: acnA. Alternatively: Citrate <=> Isocitrate (R01324, EC 4.2.1.3). Catalysed by aconitate hydratase A / 2-methylisocitrate dehydratase: acnA.
Step 3: Isocitrate <=> 2-Oxoglutarate. Isocitrate + NADP+ <=> Oxalosuccinate + NADPH + H+ (R01899, EC 1.1.1.42). Catalysed by isocitrate dehydrogenase: icd (DSM104635_02490). Then: Oxalosuccinate <=> 2-Oxoglutarate + CO2 (R00268, EC 1.1.1.42). Catalysed by isocitrate dehydrogenase: icd. Alternatively: Isocitrate + NADP+ <=> 2-Oxoglutarate + CO2 + NADPH + H+ (R00267, EC 1.1.1.42). Catalysed by isocitrate dehydrogenase: icd.
Step 4: 2-Oxoglutarate + Enzyme N6-(lipoyl)lysine => [Dihydrolipoyllysine-residue succinyltransferase] S-succinyldihydrolipoyllysine. 2-Oxoglutarate + Thiamin diphosphate <=> 3-Carboxy-1-hydroxypropyl-ThPP + CO2 (R00621, EC 1.2.4.2). Catalysed by 2-oxoglutarate dehydrogenase E1 component: sucA (DSM104635_03793). Then: 3-Carboxy-1-hydroxypropyl-ThPP + Enzyme N6-(lipoyl)lysine <=> [Dihydrolipoyllysine-residue succinyltransferase] S-succinyldihydrolipoyllysine + Thiamin diphosphate (R03316, EC 1.2.4.2). Catalysed by 2-oxoglutarate dehydrogenase E1 component: sucA. Alternatively: 2-Oxoglutarate + Enzyme N6-(lipoyl)lysine <=> [Dihydrolipoyllysine-residue succinyltransferase] S-succinyldihydrolipoyllysine + CO2 (R01700, EC 1.2.4.2). Catalysed by 2-oxoglutarate dehydrogenase E1 component: sucA.
Step 5: [Dihydrolipoyllysine-residue succinyltransferase] S-succinyldihydrolipoyllysine => Succinyl-CoA + Enzyme N6-(dihydrolipoyl)lysine. Succinyl-CoA + Enzyme N6-(dihydrolipoyl)lysine <=> CoA + [Dihydrolipoyllysine-residue succinyltransferase] S-succinyldihydrolipoyllysine (R02570, EC 2.3.1.61). Catalysed by 2-oxoglutarate dehydrogenase E2 component (dihydrolipoamide succinyltransferase): sucB_1 (DSM104635_00662), sucB_2 (DSM104635_03791).
Step 6: Enzyme N6-(dihydrolipoyl)lysine <=> Enzyme N6-(lipoyl)lysine. Enzyme N6-(dihydrolipoyl)lysine + NAD+ <=> Enzyme N6-(lipoyl)lysine + NADH + H+ (R07618, EC 1.8.1.4). Catalysed by dihydrolipoyl dehydrogenase: lpd (DSM104635_02001), lpd3 (DSM104635_03785).
- Alternative to steps 4-5: 2-Oxoglutarate <=> Succinyl-CoA. 2 Reduced ferredoxin + Succinyl-CoA + CO2 + 2 H+ <=> 2 Oxidized ferredoxin + 2-Oxoglutarate + CoA (R01197, EC 1.2.7.11, 1.2.7.3). Catalysed by 2-oxoglutarate/2-oxoacid ferredoxin oxidoreductase subunit alpha: korA (DSM104635_00267); 2-oxoglutarate/2-oxoacid ferredoxin oxidoreductase subunit beta: korB (DSM104635_00270).
Step 7: Succinyl-CoA <=> Succinate. ATP + Succinate + CoA <=> ADP + Orthophosphate + Succinyl-CoA (R00405, EC 6.2.1.5). Catalysed by succinyl-CoA synthetase alpha subunit: sucD_1 (DSM104635_00484), sucD_2 (DSM104635_03795); succinyl-CoA synthetase beta subunit: sucC_1 (DSM104635_00485), sucC_2 (DSM104635_03803).
Step 8: Succinate <=> Fumarate. Quinone + Succinate <=> Hydroquinone + Fumarate (R02164, EC 1.3.5.1). Catalysed by succinate dehydrogenase flavoprotein subunit: sdhA (DSM104635_00258); succinate dehydrogenase iron-sulfur subunit: sdhB (DSM104635_03605); succinate dehydrogenase cytochrome b subunit: sdhC (DSM104635_00256); succinate dehydrogenase membrane anchor subunit: DSM104635_00257.
Step 9: Fumarate <=> (S)-Malate. (S)-Malate <=> Fumarate + H2O (R01082, EC 4.2.1.2). Catalysed by fumarate hydratase, class II: fumC (DSM104635_02777).
Step 10: (S)-Malate <=> Oxaloacetate. (S)-Malate + NAD+ <=> Oxaloacetate + NADH + H+ (R00342, EC 1.1.1.37). Catalysed by malate dehydrogenase: mdh (DSM104635_03812).

Tetrahydrofolate biosynthesis, GTP => THF (module M00126, complete in this genome):
Step 1: GTP <=> Formamidopyrimidine nucleoside triphosphate. GTP + H2O <=> Formamidopyrimidine nucleoside triphosphate (R00428, EC 3.5.4.16). Catalysed by GTP cyclohydrolase IA: folE_1 (DSM104635_01161), folE_2 (DSM104635_01903).
Step 2: Formamidopyrimidine nucleoside triphosphate <=> 2,5-Diaminopyrimidine nucleoside triphosphate. Formamidopyrimidine nucleoside triphosphate + H2O <=> 2,5-Diaminopyrimidine nucleoside triphosphate + Formate (R05046, EC 3.5.4.16). Catalysed by GTP cyclohydrolase IA: folE_1, folE_2.
Step 3: 2,5-Diaminopyrimidine nucleoside triphosphate <=> 2,5-Diamino-6-(5'-triphosphoryl-3',4'-trihydroxy-2'-oxopentyl)-amino-4-oxopyrimidine (R05048, EC 3.5.4.16). Catalysed by GTP cyclohydrolase IA: folE_1, folE_2.
Step 4: 2,5-Diamino-6-(5'-triphosphoryl-3',4'-trihydroxy-2'-oxopentyl)-amino-4-oxopyrimidine <=> 7,8-Dihydroneopterin 3'-triphosphate. 7,8-Dihydroneopterin 3'-triphosphate + H2O <=> 2,5-Diamino-6-(5'-triphosphoryl-3',4'-trihydroxy-2'-oxopentyl)-amino-4-oxopyrimidine (R04639, EC 3.5.4.16). Catalysed by GTP cyclohydrolase IA: folE_1, folE_2.
Step 5: 7,8-Dihydroneopterin 3'-triphosphate <=> Dihydroneopterin phosphate. Reaction R04638. No gene is listed for this step.
Step 6: Dihydroneopterin phosphate <=> 7,8-Dihydroneopterin. Reaction R04621. No gene is listed for this step.
- Alternative to steps 5-6: 7,8-Dihydroneopterin 3'-triphosphate <=> 7,8-Dihydroneopterin. 7,8-Dihydroneopterin 3'-triphosphate + 3 H2O <=> 7,8-Dihydroneopterin + 3 Orthophosphate (R04620, EC 3.1.3.1). Catalysed by alkaline phosphatase D: precursor.
Step 7: 7,8-Dihydroneopterin <=> 6-(Hydroxymethyl)-7,8-dihydropterin. 7,8-Dihydroneopterin <=> Glycolaldehyde + 6-(Hydroxymethyl)-7,8-dihydropterin (R03504, EC 4.1.2.25). Catalysed by 7,8-dihydroneopterin aldolase/epimerase/oxygenase: DSM104635_03160, DSM104635_03162.
Step 8: 6-(Hydroxymethyl)-7,8-dihydropterin <=> 6-Hydroxymethyl-7,8-dihydropterin diphosphate. ATP + 6-(Hydroxymethyl)-7,8-dihydropterin <=> AMP + 6-Hydroxymethyl-7,8-dihydropterin diphosphate (R03503, EC 2.7.6.3). Catalysed by 2-amino-4-hydroxy-6-hydroxymethyldihydropteridine diphosphokinase: folK (DSM104635_02173).
Step 9: From the product of step 7: 6-(Hydroxymethyl)-7,8-dihydropterin <=> Dihydropteroate. 6-(Hydroxymethyl)-7,8-dihydropterin + 4-Aminobenzoate <=> Dihydropteroate + H2O (R03066, EC 2.5.1.15). Catalysed by dihydropteroate synthase: folP (DSM104635_01128).
Step 10: From the product of step 8: 6-Hydroxymethyl-7,8-dihydropterin diphosphate <=> Dihydropteroate. 6-Hydroxymethyl-7,8-dihydropterin diphosphate + 4-Aminobenzoate <=> Diphosphate + Dihydropteroate (R03067, EC 2.5.1.15). Catalysed by dihydropteroate synthase: folP.
Step 11: Dihydropteroate <=> Dihydrofolate. ATP + Dihydropteroate + L-Glutamate <=> ADP + Orthophosphate + Dihydrofolate (R02237, EC 6.3.2.12, 6.3.2.17). Catalysed by dihydrofolate synthase / folylpolyglutamate synthase: fgs_1 (DSM104635_01809), fgs_2 (DSM104635_03511).
Step 12: Dihydrofolate <=> Tetrahydrofolate. Tetrahydrofolate + NAD+ <=> Dihydrofolate + NADH + H+ (R00936, EC 1.5.1.3). Catalysed by dihydrofolate reductase: folA_2 (DSM104635_02775). Alternatively: Tetrahydrofolate + NADP+ <=> Dihydrofolate + NADPH + H+ (R00939, EC 1.5.1.3). Catalysed by dihydrofolate reductase: folA_2.

De novo purine biosynthesis, PRPP + glutamine => IMP (module M00048, complete in this genome):
Step 1: 5-Phospho-alpha-D-ribose 1-diphosphate + L-Glutamine <=> 5-Phosphoribosylamine. 5-Phosphoribosylamine + Diphosphate + L-Glutamate <=> L-Glutamine + 5-Phospho-alpha-D-ribose 1-diphosphate + H2O (R01072, EC 2.4.2.14). Catalysed by amidophosphoribosyltransferase: purF (DSM104635_02342).
Step 2: 5-Phosphoribosylamine <=> 5'-Phosphoribosylglycinamide. ATP + 5-Phosphoribosylamine + Glycine <=> ADP + Orthophosphate + 5'-Phosphoribosylglycinamide (R04144, EC 6.3.4.13). Catalysed by phosphoribosylamine---glycine ligase: purD (DSM104635_01300).
Step 3: 5'-Phosphoribosylglycinamide <=> 5'-Phosphoribosyl-N-formylglycinamide. 10-Formyltetrahydrofolate + 5'-Phosphoribosylglycinamide <=> Tetrahydrofolate + 5'-Phosphoribosyl-N-formylglycinamide (R04325, EC 2.1.2.2). Catalysed by phosphoribosylglycinamide formyltransferase 1: purN (DSM104635_02294). Alternatively: Formate + ATP + 5'-Phosphoribosylglycinamide <=> ADP + Orthophosphate + 5'-Phosphoribosyl-N-formylglycinamide (R06974, EC 6.3.1.21). Catalysed by phosphoribosylglycinamide formyltransferase 2: purT (DSM104635_02737).
Step 4: 5'-Phosphoribosyl-N-formylglycinamide <=> 2-(Formamido)-N1-(5'-phosphoribosyl)acetamidine. ATP + 5'-Phosphoribosyl-N-formylglycinamide + L-Glutamine + H2O <=> ADP + Orthophosphate + 2-(Formamido)-N1-(5'-phosphoribosyl)acetamidine + L-Glutamate (R04463, EC 6.3.5.3). Catalysed by phosphoribosylformylglycinamidine synthase subunit PurS: DSM104635_01536; phosphoribosylformylglycinamidine synthase subunit PurQ / glutaminase: purQ (DSM104635_01528); phosphoribosylformylglycinamidine synthase subunit PurL: purL (DSM104635_02548).
Step 5: 2-(Formamido)-N1-(5'-phosphoribosyl)acetamidine <=> Aminoimidazole ribotide. ATP + 2-(Formamido)-N1-(5'-phosphoribosyl)acetamidine <=> ADP + Orthophosphate + Aminoimidazole ribotide (R04208, EC 6.3.3.1). Catalysed by phosphoribosylformylglycinamidine cyclo-ligase: purM (DSM104635_02293).
Step 6: Aminoimidazole ribotide <=> 5-Carboxyamino-1-(5-phospho-D-ribosyl)imidazole. ATP + Aminoimidazole ribotide + HCO3- <=> ADP + Orthophosphate + 5-Carboxyamino-1-(5-phospho-D-ribosyl)imidazole (R07404, EC 6.3.4.18). Catalysed by 5-(carboxyamino)imidazole ribonucleotide synthase: purK (DSM104635_00931).
Step 7: 5-Carboxyamino-1-(5-phospho-D-ribosyl)imidazole <=> 1-(5-Phospho-D-ribosyl)-5-amino-4-imidazolecarboxylate (R07405, EC 5.4.99.18). Catalysed by 5-(carboxyamino)imidazole ribonucleotide mutase: purE (DSM104635_00932).
Step 8: 1-(5-Phospho-D-ribosyl)-5-amino-4-imidazolecarboxylate <=> 1-(5'-Phosphoribosyl)-5-amino-4-(N-succinocarboxamide)-imidazole. ATP + 1-(5-Phospho-D-ribosyl)-5-amino-4-imidazolecarboxylate + L-Aspartate <=> ADP + Orthophosphate + 1-(5'-Phosphoribosyl)-5-amino-4-(N-succinocarboxamide)-imidazole (R04591, EC 6.3.2.6). Catalysed by phosphoribosylaminoimidazole-succinocarboxamide synthase: purC (DSM104635_01537).
Step 9: 1-(5'-Phosphoribosyl)-5-amino-4-(N-succinocarboxamide)-imidazole <=> 1-(5'-Phosphoribosyl)-5-amino-4-imidazolecarboxamide. 1-(5'-Phosphoribosyl)-5-amino-4-(N-succinocarboxamide)-imidazole <=> Fumarate + 1-(5'-Phosphoribosyl)-5-amino-4-imidazolecarboxamide (R04559, EC 4.3.2.2). Catalysed by adenylosuccinate lyase: purB (DSM104635_01542).
Step 10: 1-(5'-Phosphoribosyl)-5-amino-4-imidazolecarboxamide <=> 1-(5'-Phosphoribosyl)-5-formamido-4-imidazolecarboxamide. 10-Formyltetrahydrofolate + 1-(5'-Phosphoribosyl)-5-amino-4-imidazolecarboxamide <=> Tetrahydrofolate + 1-(5'-Phosphoribosyl)-5-formamido-4-imidazolecarboxamide (R04560, EC 2.1.2.3). Catalysed by phosphoribosylaminoimidazolecarboxamide formyltransferase / IMP cyclohydrolase: purH (DSM104635_03593).
Step 11: 1-(5'-Phosphoribosyl)-5-formamido-4-imidazolecarboxamide <=> IMP. IMP + H2O <=> 1-(5'-Phosphoribosyl)-5-formamido-4-imidazolecarboxamide (R01127, EC 3.5.4.10). Catalysed by phosphoribosylaminoimidazolecarboxamide formyltransferase / IMP cyclohydrolase: purH.

Valine/isoleucine biosynthesis, pyruvate => valine / 2-oxobutanoate => isoleucine (module M00019, complete in this genome):
Step 1: Pyruvate <=> (S)-2-Acetolactate. (S)-2-Acetolactate + CO2 <=> 2 Pyruvate (R00226, EC 2.2.1.6). Catalysed by acetolactate synthase I/II/III large subunit: ilvG (DSM104635_00435), ilvI (DSM104635_00470); acetolactate synthase I/III small subunit: DSM104635_00434.
Step 2: (S)-2-Acetolactate <=> 3-Hydroxy-3-methyl-2-oxobutanoic acid (R05071, EC 1.1.1.86). Catalysed by ketol-acid reductoisomerase: ilvC_1 (DSM104635_00436), ilvC_2 (DSM104635_02739).
